Genome-scale model of Yarrowia lipolytica W29 (yhong075-sketch/iyali26_gem): Starch and sucrose metabolism
Organism: Yarrowia lipolytica
15 reactions and 25 genes.

1. 1,3-beta-glucan synthase, EC 2.4.1.34
   UDP-D-glucose [cytoplasm] + 47 H2O [cytoplasm] → (1-3)-beta-D-glucan [endosome] + 92 H+_p+1 [cytoplasm] + UDP [cytoplasm]
   Genes: YALI1_C01944g [YALI1C01944g] or YALI1_E25018g [YALI1E25018g]

2. trehalose-phosphatase, EC 3.1.3.12
   H2O + alpha,alpha-trehalose 6-phosphate + 2 H+_p+1 → phosphate + trehalose  (cytoplasm)
   Genes: YALI1_D17620g [YALI1D17620g]

3. alpha,alpha-trehalase, EC 3.2.1.28
   H2O + trehalose → 2 D-glucose  (cytoplasm)
   Genes: YALI1_D19108g [YALI1D19108g]

4. glucose 1-dehydrogenase, EC 1.1.1.47
   D-glucose ⇌ D-Glucono-1,5-lactone  (cytoplasm)
   Genes: COBRAProtein997 [YALI1D16144g]

5. (1-6)-beta-glucan synthase
   UDP-D-glucose [cytoplasm] → H+_p+1 [cytoplasm] + UDP [cytoplasm] + (1-6)-beta-D-glucan [endosome]
   Genes: YALI1_C19943g [YALI1C19943g]

6. alpha,alpha-trehalose-phosphate synthase (UDP-forming), EC 2.4.1.15
   UDP-D-glucose + D-glucose 6-phosphate → UDP + alpha,alpha-trehalose 6-phosphate  (cytoplasm)
   Genes: YALI1_D17620g [YALI1D17620g] and COBRAProtein163 [YALI1E17616g] and YALI1_E36568g [YALI1E36568g]

7. exo-1,3-beta-glucan glucohydrase, EC 3.2.1.58, 3.2.1.39
   (1-3)-beta-D-glucan + 94 H+_p+1 → 46 H2O + D-glucose  (extracellular)
   Genes: COBRAProtein302 [YALI1F08075g] or YALI1_B05024g [YALI1B05024g] or COBRAProtein297 [YALI1A06873g] or YALI1_C16932g [YALI1C16932g] or YALI1_B23300g [YALI1B23300g] or YALI1_E40502g [YALI1E40502g]

8. glycogen (starch) synthase, EC 2.4.1.11
   UDP-D-glucose + H2O → H+_p+1 + UDP + glycogen  (cytoplasm)
   Genes: (YALI1_C29104g [YALI1C29104g] and YALI1_F24667g [YALI1F24667g]) or (YALI1_F12176g [YALI1F12176g] and YALI1_F24667g [YALI1F24667g])

9. glucan 1,4-alpha-glucosidase, EC 3.2.1.3
   H2O + glycogen → D-glucose  (cytoplasm)
   Genes: YALI1_A20063g [YALI1A20063g]

10. glycogen phosphorylase, EC 2.4.1.1
   phosphate + glycogen → D-glucose 1-phosphate  (cytoplasm)
   Genes: YALI1_F06351g [YALI1F06351g]

11. cellobiose glucohydrolase, EC 3.2.1.21
   H2O + cellobiose → 2 D-glucose  (cytoplasm)
   Genes: YALI1_F02592g [YALI1F02592g] or YALI1_D22997g [YALI1D22997g] or YALI1_B18845g [YALI1B18845g]

12. UDP-D-glucuronate carboxy-lyase, EC 4.1.1.35
   UDP-D-glucuronate → CO2 + UDP-D-xylose  (cytoplasm)
   Genes: YALI1_D06883g [YALI1D06883g]

13. UDP-glucose:glycogen 4-alpha-D-glucosyltransferase, EC 2.4.1.11
   UDP-D-glucose + H2O → H+_p+1 + UDP + Amylose  (cytoplasm)
   Genes: YALI1_F24667g [YALI1F24667g]

14. 1,4-alpha-D-Glucan:1,4-alpha-D-glucan 6-alpha-D-(1,4-alpha-D-glucano)-transferase, EC 2.4.1.18
   Amylose → H2O + Starch  (cytoplasm)
   Genes: COBRAProtein1033 [YALI1C09072g]

15. 1,4-alpha-D-Glucan glucohydrolase, EC 3.2.1.3
   H2O + Starch → D-glucose  (cytoplasm)
   Genes: YALI1_E06056g [YALI1E06056g]